AGORA2 Streptococcus mutans OMZ175: Valine, leucine, and isoleucine metabolism
Organism: Streptococcus mutans OMZ175
27 reactions and 21 genes.

1. acyl-CoA dehydrogenase (Isobutiryl-CoA), EC 1.3.8.1
   2 isobutyryl-CoA(4-) + O2 => 2 2-Methylprop-2-enoyl-CoA + 2 H2O  (cytosol)
   Genes: SMU109_RS09050

2. dihydroxy-acid dehydratase (2,3-dihydroxy-3-methylbutanoate), EC 4.2.1.9
   (R)-2,3-Dihydroxy-3-methylbutanoate => 3-methyl-2-oxobutanoate + H2O  (cytosol)
   Genes: 857099.3.878.peg

3. 3-methyl-2-oxobutanoate synthase, EC 2.3.3.13, 4.1.3.12
   3-Carboxy-3-hydroxy-4-methylpentanoate + CoA + H+ <=> 3-methyl-2-oxobutanoate + Acetyl-CoA + H2O  (cytosol)
   Genes: 857099.3.1223.peg

4. Valine Transaminase, EC 2.6.1.42, 2.6.1.6
   2-Oxoglutarate + L-valine <=> 3-methyl-2-oxobutanoate + L-glutamate  (cytosol)
   Genes: 857099.3.771_18.peg

5. Isoleucine Transaminase, EC 2.6.1.42
   2-Oxoglutarate + L-isoleucine <=> 3-methyl-2-oxopentanoate + L-glutamate  (cytosol)
   Genes: 857099.3.771_18.peg

6. 2-oxoisovalerate dehydrogenase (acylating; 3-methyl-2-oxopentanoate), EC 1.2.1.25
   3-methyl-2-oxopentanoate + CoA + NAD+ => 2-methylbutanoyl-CoA(4-) + CO2 + NADH  (cytosol)

7. (S)-2-methylbutanoyl-CoA:oxygen 2,3-oxidoreductase, EC 1.3.8.1
   2 2-methylbutanoyl-CoA(4-) + O2 => 2 2-methylcrotonoyl-CoA(4-) + 2 H2O  (cytosol)
   Genes: SMU109_RS09050

8. Leucine Transaminase, EC 2.6.1.42, 2.6.1.6, 2.6.1.67
   2-Oxoglutarate + L-leucine <=> 4-methyl-2-oxopentanoate + L-glutamate  (cytosol)
   Genes: 857099.3.771_18.peg

9. 2-oxoisovalerate dehydrogenase (acylating; 4-methyl-2-oxopentaoate), EC 1.2.1.25
   4-methyl-2-oxopentanoate + CoA + NAD+ <=> CO2 + Isovaleryl-CoA + NADH  (cytosol)

10. (2R,3S)-3-methylmalate:NAD+ oxidoreductase
   D-erythro-3-Methylmalate + NAD+ => 2-Oxobutanoate + CO2 + NADH  (cytosol)
   Genes: 857099.3.1222.peg

11. (S)-2-Aceto-2-hydroxybutanoate pyruvate-lyase (carboxylating), EC 2.2.1.6
   2-Oxobutanoate + Hydroxy ethyl Thiamin diphosphate <=> (S)-2-Aceto-2-hydroxybutanoate + Thiamine diphosphate  (cytosol)
   Genes: 857099.3.1694_7.peg or 857099.3.1695_6.peg

12. (S)-2-Aceto-2-hydroxybutanoate isomerase, EC 1.1.1.86, 5.4.99.3
   (S)-2-Aceto-2-hydroxybutanoate <=> (R)-3-Hydroxy-3-methyl-2-oxopentanoate  (cytosol)
   Genes: (ilvC [WP_002262760.1] or SMU109_RS01390) or (ilvC [WP_002262760.1] or SMU109_RS01390)

13. (R)-2,3-Dihydroxy-3-methylpentanoate:NADP+ oxidoreductase, EC 1.1.1.86
   (R)-2,3-Dihydroxy-3-methylpentanoate + NADP+ <=> (R)-3-Hydroxy-3-methyl-2-oxopentanoate + H+ + NADPH  (cytosol)
   Genes: (ilvC [WP_002262760.1] or SMU109_RS01390) or (SMU109_RS01390 or ilvC [WP_002262760.1])

14. ketol-acid reductoisomerase (2-Acetolactate), EC 1.1.1.86
   (S)-2-Aceto-2-hydroxybutanoate + H+ + NADPH <=> (R)-2,3-Dihydroxy-3-methylpentanoate + NADP+  (cytosol)
   Genes: 857099.3.1693.peg

15. Dihydroxy-acid dehydratase (2,3-dihydroxy-3-methylpentanoate), EC 4.2.1.9
   (R)-2,3-Dihydroxy-3-methylpentanoate => 3-methyl-2-oxopentanoate + H2O  (cytosol)
   Genes: 857099.3.878.peg

16. pyruvatethiamin diphosphate acetaldehydetransferase, EC 2.2.1.6
   H+ + Pyruvate + Thiamine diphosphate => CO2 + Hydroxy ethyl Thiamin diphosphate  (cytosol)
   Genes: (SMU109_RS01380 and (ilvN [WP_002262761.1] or SMU109_RS01385)) or SMU109_RS04880 or (SMU109_RS05005 and SMU109_RS05010) or (I6L88_RS07820 [WP_002262762.1] or WP_002270408.1)

17. 2-Acetolactate pyruvate-lyase (carboxylating), EC 2.2.1.6
   (S)-2-Acetolactate + Thiamine diphosphate <=> Hydroxy ethyl Thiamin diphosphate + Pyruvate  (cytosol)
   Genes: 857099.3.1694_7.peg or 857099.3.1695_6.peg

18. acetolactate synthase, EC 2.2.1.6
   H+ + 2 Pyruvate => (S)-2-Acetolactate + CO2  (cytosol)
   Genes: I6L88_RS07820 [WP_002262762.1] or WP_002270408.1

19. (S)-2-Acetolactate isomerase, EC 5.4.99.3, 1.1.1.86
   (S)-2-Acetolactate <=> 2-Oxo-3-hydroxyisovalerate  (cytosol)
   Genes: 857099.3.1693.peg

20. ketol-acid reductoisomerase (2,3-dihydroxy-3-methylbutanoate), EC 1.1.1.86
   (R)-2,3-Dihydroxy-3-methylbutanoate + NADP+ <=> 2-Oxo-3-hydroxyisovalerate + H+ + NADPH  (cytosol)
   Genes: 857099.3.1693.peg

21. ketol-acid reductoisomerase (2,3-dihydroxy-3-methylbutanoate), EC 1.1.1.86
   (R)-2,3-Dihydroxy-3-methylbutanoate + NADP+ <=> (S)-2-Acetolactate + H+ + NADPH  (cytosol)
   Genes: 857099.3.1693.peg

22. Lipoamide synthase, EC 1.2.4.1
   S-Acetyldihydrolipoamide + Thiamine diphosphate => Hydroxy ethyl Thiamin diphosphate + lipoamide  (cytosol)
   Genes: SMU109_RS05010 and SMU109_RS05005

23. 3-isopropylmalate dehydrogenase (EC 1.1.1.85)
   3-Carboxy-2-hydroxy-4-methylpentanoate + NAD+ <=> 3-Carboxy-4-methyl-2-oxopentanoate + H+ + NADH  (cytosol)
   Genes: 857099.3.1222.peg

24. 2-Oxo-4-methyl-3-carboxypentanoate decarboxylation, EC 1.1.1.85
   3-Carboxy-4-methyl-2-oxopentanoate + H+ => 4-methyl-2-oxopentanoate + CO2  (cytosol)

25. 3-isopropylmalate dehydratase, EC 4.2.1.33
   3-Carboxy-2-hydroxy-4-methylpentanoate <=> 2-Isopropylmaleate + H2O  (cytosol)
   Genes: 857099.3.1220_16.peg or 857099.3.1221_15.peg

26. 2-isopropylmalate hydratase, EC 4.2.1.33
   2-Isopropylmaleate + H2O <=> 3-Carboxy-3-hydroxy-4-methylpentanoate  (cytosol)
   Genes: 857099.3.1220_16.peg or 857099.3.1221_15.peg

27. (2R,3S)-2-methylmalyl-CoA hydro-lyase (2-methylfumaryl-CoA-forming)
   L-erythro-3-Methylmalyl-CoA <=> H2O + H+ + Mesaconyl-CoA  (cytosol)
   Genes: WP_002266868.1

Genes: ilvC, SMU109_RS01390, 857099.3.1223.peg, 857099.3.1694_7.peg, 857099.3.1695_6.peg, I6L88_RS07820, WP_002270408.1, SMU109_RS01380, ilvN, SMU109_RS01385, SMU109_RS04880, SMU109_RS05005, SMU109_RS05010, SMU109_RS09050, 857099.3.1693.peg, 857099.3.878.peg, 857099.3.771_18.peg, 857099.3.1222.peg, 857099.3.1220_16.peg, 857099.3.1221_15.peg, WP_002266868.1